Thiamine metabolism in Escherichia coli DEC7C
Subsystem of AGORA2 Escherichia coli DEC7C, a genome-scale metabolic model of Escherichia coli DEC7C, version 2.01. It holds 15 reactions and 22 genes.

1. 4-amino-5-hydroxymethyl-2-methylpyrimidine synthetase
   5-amino-1-(5-phospho-D-ribosyl)imidazole + H2O → 4-Amino-5-hydroxymethyl-2-methylpyrimidine + glycolaldehyde + 0.5 O2 + phosphate  (cytosol)
   Genes: ECDEC7C_RS02790

2. hydroxymethylpyrimidine kinase (ATP), EC 2.7.1.49
   4-Amino-5-hydroxymethyl-2-methylpyrimidine + ATP → 4-Amino-2-methyl-5-phosphomethylpyrimidine + ADP + H+  (cytosol)
   Genes: ECDEC7C_RS12650

3. phosphomethylpyrimidine kinase, EC 2.7.4.7
   4-Amino-2-methyl-5-phosphomethylpyrimidine + ATP → 2-Methyl-4-amino-5-hydroxymethylpyrimidine diphosphate + ADP  (cytosol)
   Genes: 868167.3.2476_18.peg

4. thiamine-phosphate diphosphorylase, EC 2.5.1.3
   2-Methyl-4-amino-5-hydroxymethylpyrimidine diphosphate + 4-Methyl-5-(2-phosphoethyl)-thiazole + H+ → Diphosphate + Thiamin monophosphate  (cytosol)
   Genes: ECDEC7C_RS02795

5. Thiamin Phosphatase, EC 3.1.3.1, 3.1.3.100, 3.1.3.2
   H2O + Thiamin monophosphate → phosphate + Thiamin  (cytosol)

6. thiamine kinase, EC 2.7.1.89
   ATP + Thiamin → ADP + H+ + Thiamin monophosphate  (cytosol)
   Genes: WP_001116566.1 or ECDEC7C_RS18210

7. thiamine-phosphate kinase, EC 2.7.4.16
   ATP + Thiamin monophosphate → ADP + Thiamine diphosphate  (cytosol)
   Genes: WP_000742089.1 or ECDEC7C_RS21635

8. Thiamine-phosphate diphosphorylase
   2-Methyl-4-amino-5-hydroxymethylpyrimidine diphosphate + 4-Methyl-5-[2-(phosphonooxy)ethyl]-1,3-thiazole-2-carboxylate + 2 H+ ⇌ CO2 + Diphosphate + Thiamin monophosphate  (cytosol)
   Genes: 868167.3.4576_5.peg

9. thiaminase, EC 3.5.99.2
   H2O + Thiamin → 4-Amino-5-hydroxymethyl-2-methylpyrimidine + 4-Methyl-5-(2-hydroxyethyl)-thiazole + H+  (cytosol)
   Genes: WP_001237072.1 or ECDEC7C_RS20510 or WP_000766900.1

10. hydroxyethylthiazole kinase, EC 2.7.1.50
   4-Methyl-5-(2-hydroxyethyl)-thiazole + ATP → 4-Methyl-5-(2-phosphoethyl)-thiazole + ADP + H+  (cytosol)
   Genes: WP_001195605.1 or ECDEC7C_RS12645

11. 4-amino-2-methyl-5-phosphomethylpyrimidine synthetase
   5-amino-1-(5-phospho-D-ribosyl)imidazole + H2O + NAD+ → 4-Amino-2-methyl-5-phosphomethylpyrimidine + 2 Formate + 3 H+ + NADH  (cytosol)

12. 4-amino-2-methyl-5-phosphomethylpyrimidine synthetase
   5-amino-1-(5-phospho-D-ribosyl)imidazole + S-Adenosyl-L-methionine → 4-Amino-2-methyl-5-phosphomethylpyrimidine + carbon monoxide + 5-Deoxyadenosine + Formate + 2 H+ + L-methionine  (cytosol)
   Genes: 868167.3.4577_16.peg

13. tRNA uracil 4-sulfurtransferase
   Adenylyl-[ThiS protein] + S-sulfanylcysteine-[IscS protein] + NADPH ⇌ AMP + HS-[IscS protein] + NADP+ + Thiocarboxy-[ThiS protein]  (cytosol)
   Genes: 868167.3.507_21.peg

14. Thiazole synthase
   1-deoxy-D-xylulose 5-phosphate + Iminoglycine + Thiocarboxy-[ThiS protein] ⇌ 2-[(2R,5Z)-2-Carboxy-4-methylthiazol-5(2H)-ylidene]ethyl phosphate + 2 H2O + H+ + [ThiS protein]  (cytosol)
   Genes: 868167.3.4573.peg

15. thiazole phosphate synthesis
   ATP + L-cysteine + 1-deoxy-D-xylulose 5-phosphate + L-tyrosine → 4-Hydroxy-benzyl alcohol + 4-Methyl-5-(2-phosphoethyl)-thiazole + L-alanine + AMP + CO2 + H2O + H+ + Diphosphate  (cytosol)
   Genes: unknown gene and WP_000144602.1 and unknown gene and ECDEC7C_RS02800 and (ECDEC7C_RS02805 or WP_001166230.1) and ECDEC7C_RS02810

Genes: ECDEC7C_RS02790, 868167.3.4577_16.peg, 868167.3.4573.peg, WP_001195605.1, ECDEC7C_RS12645, ECDEC7C_RS12650, 868167.3.2476_18.peg, 868167.3.507_21.peg, WP_000144602.1, ECDEC7C_RS02800, ECDEC7C_RS02805, WP_001166230.1, ECDEC7C_RS02810, WP_001116566.1, ECDEC7C_RS18210, WP_001237072.1, ECDEC7C_RS20510, WP_000766900.1, WP_000742089.1, ECDEC7C_RS21635, ECDEC7C_RS02795, 868167.3.4576_5.peg